Organism: Campylobacter hyointestinalis subsp. hyointestinalis LMG 9260
Category: Metabolite Pathway / Metabolic
Propagated by homology from SMP0001898

Description:
Cobinamide is incorporated from the extracellular space through a transport system into the cytosol. Once inside the cytosol, cobinamide interacts with ATP through a cobinamide adenosyl transferase resulting in the release of a triphosphate and an adenosylcobinamide. The latter compound is then phosphorylated through an ATP-dependent cobinamide kinase resulting in the release of ADP, a hydrogen ion and adenosyl-cobinamide phosphate. This last compound then interacts with GTP and a hydrogen ion through a cobinamide-P guanylyltransferase resulting in the release of a pyrophosphate and an adenosylcobinamide-GDP. A dimethylbenzimidazole interacts with a nicotinate D-ribonucleotide through a nicotinate-nucleotide dimethylbenzumidazole phosphoribosyltransferase resulting in the release of a nicotinate, a hydrogen ion and an alpha-ribazole 5' phosphate. The adenosylcobinamide-GDP and the alpha-ribazole 5' phosphate interact together through a cobalamin 5' phosphate synthase resulting in the release of a hydrogen ion, a GMP and Adenosylcobalamin 5'-phosphate. The latter compound then interacts with a water molecule through an adenosylcbalamin 5' phosphate phosphatase resulting in the release of a phosphate and a coenzyme B12. Likewise a cobalamin molecule can interact with ATP through a cobalamin adenosyltransferase resulting in the release of a triphosphate and a coenzyme B12

Pathway: Adenosylcobalamin Salvage from Cobinamide (SMP0467984)